Nucleotide Salvage Pathway in an organism or community that the file does not name
Subsystem of SRR9274662.asm1 (Gibbons-Lab/2021_microbiome_course_data), a genome-scale metabolic model of an organism or community that the file does not name. It holds 120 reactions and 58 genes.
The model file names no subsystems; reactions are grouped by the subsystem or pathway that their identifiers have in BiGG, VMH, KEGG or MetaCyc, so a group may be only a fragment of its pathway.

1. 2',3'-cyclic-nucleotide phosphodiesterase (UMP) (periplasm) (23PDE2pp), EC 3.1.4.16
   2',3'-Cyclic UMP + H2O => 3 UMP + H+  (periplasm)
   Genes: k141_34_56

2. 3'-nucleotidase (UMP) (periplasm) (3NTD2pp), EC 3.1.3.6
   3 UMP + H2O => Phosphate + Uridine  (periplasm)
   Genes: k141_34_56 or k141_69_45

3. 2',3'-cyclic-nucleotide phosphodiesterase (CMP) (periplasm) (23PDE4pp), EC 3.1.4.16
   2',3'-Cyclic CMP + H2O => 3 CMP + H+  (periplasm)
   Genes: k141_34_56

4. 3'-nucleotidase (CMP) (periplasm) (3NTD4pp), EC 3.1.3.6
   3 CMP + H2O => Cytidine + Phosphate  (periplasm)
   Genes: k141_34_56 or k141_69_45

5. 2',3'-cyclic-nucleotide phosphodiesterase (AMP) (periplasm) (23PDE7pp), EC 3.1.4.16
   2',3'-Cyclic AMP + H2O => 3 AMP + H+  (periplasm)
   Genes: k141_34_56

6. 3'-nucleotidase (AMP) (periplasm) (3NTD7pp), EC 3.1.3.6
   3 AMP + H2O => Adenosine + Phosphate  (periplasm)
   Genes: k141_34_56 or k141_69_45

7. 2',3'-cyclic-nucleotide phosphodiesterase (GMP) (periplasm) (23PDE9pp), EC 3.1.4.16
   2',3'-Cyclic GMP + H2O => Guanosine 3 phosphate + H+  (periplasm)
   Genes: k141_34_56

8. 3'-nucleotidase (GMP) (periplasm) (3NTD9pp), EC 3.1.3.6
   Guanosine 3 phosphate + H2O => Guanosine + Phosphate  (periplasm)
   Genes: k141_34_56 or k141_69_45

9. Adenylate kinase (ADK1), EC 2.7.4.3
   AMP + ATP <=> 2 ADP  (cytosol)
   Genes: k141_9_41

10. Adentylate kinase (GTP) (ADK3), EC 2.7.4.10, 2.7.4.4
   AMP + GTP <=> ADP + GDP  (cytosol)
   Genes: k141_105_168 or k141_9_41

11. Adenylate cyclase (ADNCYC), EC 4.6.1.1
   ATP => CAMP + Diphosphate  (cytosol)
   Genes: k141_29_54

12. 3',5'-cyclic-nucleotide phosphodiesterase (PDE1), EC 3.1.4.17, 3.1.4.53
   CAMP + H2O => AMP + H+  (cytosol)
   Genes: k141_9_25

13. ADPribose diphosphatase (ADPRDP), EC 3.6.1.13
   ADPribose + H2O => AMP + 2 H+ + Alpha-D-Ribose 5-phosphate  (cytosol)
   Genes: k141_94_19

14. AMP nucleosidase (AMPN), EC 3.2.2.4
   AMP + H2O => Adenine + Alpha-D-Ribose 5-phosphate  (cytosol)
   Genes: k141_85_130

15. Adenine phosphoribosyltransferase (ADPT), EC 2.4.2.7, 2.4.2.8
   Adenine + 5-Phospho-alpha-D-ribose 1-diphosphate => AMP + Diphosphate  (cytosol)
   Genes: k141_34_82 or k141_78_53 or k141_9_42

16. Purine-nucleoside phosphorylase (Adenosine) (PUNP1), EC 2.4.2.1
   Adenosine + Phosphate <=> Adenine + Alpha-D-Ribose 1-phosphate  (cytosol)
   Genes: k141_102_4 or k141_68_3

17. Purine-nucleoside phosphorylase (Deoxyadenosine) (PUNP2), EC 2.4.2.1
   Deoxyadenosine + Phosphate <=> 2-Deoxy-D-ribose 1-phosphate + Adenine  (cytosol)
   Genes: k141_102_4 or k141_68_3

18. Deoxyuridine phosphorylase (DURIPP), EC 2.4.2.1, 2.4.2.2, 2.4.2.3, 2.4.2.4
   Deoxyuridine + Phosphate <=> 2-Deoxy-D-ribose 1-phosphate + Uracil  (cytosol)
   Genes: k141_102_4 or k141_68_3

19. Purine-nucleoside phosphorylase (Deoxyguanosine) (PUNP4), EC 2.4.2.1, 2.4.2.4
   Deoxyguanosine + Phosphate <=> 2-Deoxy-D-ribose 1-phosphate + Guanine  (cytosol)
   Genes: k141_102_4 or k141_68_3

20. Purine-nucleoside phosphorylase (Deoxyinosine) (PUNP6), EC 2.4.2.1, 2.4.2.4
   Deoxyinosine + Phosphate <=> 2-Deoxy-D-ribose 1-phosphate + Hypoxanthine  (cytosol)
   Genes: k141_102_4 or k141_68_3

21. Thymidine phosphorylase (TMDPP), EC 2.4.2.2, 2.4.2.4
   Phosphate + Thymidine <=> 2-Deoxy-D-ribose 1-phosphate + Thymine  (cytosol)
   Genes: k141_68_3

22. Hypoxanthine phosphoribosyltransferase (Hypoxanthine) (HXPRT), EC 2.4.2.8
   Hypoxanthine + 5-Phospho-alpha-D-ribose 1-diphosphate => IMP + Diphosphate  (cytosol)
   Genes: k141_9_42

23. 5'-nucleotidase (IMP) (NTD11), EC 3.1.3.5, 3.1.3.99
   H2O + IMP => Inosine + Phosphate  (cytosol)
   Genes: k141_80_11

24. Purine-nucleoside phosphorylase (Inosine) (PUNP5), EC 2.4.2.1, 2.4.2.15
   Inosine + Phosphate <=> Hypoxanthine + Alpha-D-Ribose 1-phosphate  (cytosol)
   Genes: k141_102_4 or k141_68_3

25. Purine-nucleoside phosphorylase (Guanosine) (PUNP3), EC 2.4.2.1, 2.4.2.15
   Guanosine + Phosphate <=> Guanine + Alpha-D-Ribose 1-phosphate  (cytosol)
   Genes: k141_102_4 or k141_68_3

26. Guanine phosphoribosyltransferase (GUAPRT), EC 2.4.2.22, 2.4.2.7, 2.4.2.8
   Guanine + 5-Phospho-alpha-D-ribose 1-diphosphate => GMP + Diphosphate  (cytosol)
   Genes: k141_34_82 or k141_78_53 or k141_9_42

27. Guanylate kinase (GMP:ATP) (GK1), EC 2.7.4.8
   ATP + GMP <=> ADP + GDP  (cytosol)
   Genes: k141_105_168

28. 5'-nucleotidase (GMP) (NTD9), EC 3.1.3.5
   GMP + H2O => Guanosine + Phosphate  (cytosol)
   Genes: k141_33_30 or k141_34_56 or k141_80_11

29. Purine-nucleoside phosphorylase (Xanthosine) (PUNP7), EC 2.4.2.-, 2.4.2.1
   Phosphate + Xanthosine <=> Alpha-D-Ribose 1-phosphate + Xanthine  (cytosol)
   Genes: k141_68_3

30. Xanthine phosphoribosyltransferase (XPPT), EC 2.4.2.22, 2.4.2.8
   5-Phospho-alpha-D-ribose 1-diphosphate + Xanthine => Diphosphate + Xanthosine 5'-phosphate  (cytosol)
   Genes: k141_9_42

31. 5'-nucleotidase (XMP) (NTD10), EC 3.1.3.5
   H2O + Xanthosine 5'-phosphate => Phosphate + Xanthosine  (cytosol)
   Genes: k141_33_30 or k141_34_56 or k141_80_11

32. Dihydrouracil dehydrogenase (NAD) (DURADx), EC 1.3.1.1
   5,6-dihydrouracil + NAD+ <=> H+ + NADH + Uracil  (cytosol)
   Genes: k141_64_105

33. Uracil phosphoribosyltransferase (UPPRT), EC 2.4.2.9
   5-Phospho-alpha-D-ribose 1-diphosphate + Uracil => Diphosphate + UMP  (cytosol)
   Genes: k141_94_39 or k141_9_42

34. 5'-nucleotidase (UMP) (NTD2), EC 3.1.3.5
   H2O + UMP => Phosphate + Uridine  (cytosol)
   Genes: k141_33_30 or k141_80_11

35. Uridine kinase  ATPUridine (URIK1), EC 2.7.1.213, 2.7.1.48
   ATP + Uridine => ADP + H+ + UMP  (cytosol)
   Genes: k141_104_58 or k141_82_107

36. UMP kinase (UMPK), EC 2.7.4.14, 2.7.4.22, 2.7.4.4
   ATP + UMP <=> ADP + UDP  (cytosol)
   Genes: k141_101_58 or k141_105_23 or k141_64_108 or (k141_101_58 and k141_105_23)

37. Uridine kinase (GTP:Uridine) (URIK2), EC 2.7.1.48
   GTP + Uridine => GDP + H+ + UMP  (cytosol)
   Genes: k141_104_58 or k141_82_107

38. Ap4A synthetase (AP4AS), EC 2.7.7
   2 ATP + H+ => P1,P4-Bis(5'-adenosyl) tetraphosphate + Diphosphate  (cytosol)
   Genes: k141_19_53 or k141_90_118

39. Ap4A hydrolase (AP4AH), EC 3.6.1.41
   P1,P4-Bis(5'-adenosyl) tetraphosphate + H2O => 2 ADP + 2 H+  (cytosol)

40. ATP amine hydrolysis (spontaneous) (ATPHs), EC 3.5.4.17, 3.5.4.18
   ATP + H2O + H+ => ITP + Ammonium  (cytosol)
   Genes: none (spontaneous)

41. Adentylate kinase (ITP) (ADK4)
   AMP + ITP <=> ADP + IDP  (cytosol)
   Genes: k141_9_41

42. Nucleoside-triphosphatase (ITP) (NTP10), EC 3.6.1.5
   H2O + ITP => H+ + IDP + Phosphate  (cytosol)
   Genes: k141_101_60

43. Nucleoside triphosphate pyrophosphorylase (itp) (NTPP9), EC 3.6.1.-, 3.6.1.8, 3.6.1.9
   H2O + ITP => H+ + IMP + Diphosphate  (cytosol)
   Genes: k141_105_216 or k141_35_10

44. Cytosine deaminase (CSND), EC 3.5.4.1
   Cytosine + H2O + H+ => Ammonium + Uracil  (cytosol)
   Genes: k141_101_31

45. Cytidylate kinase (CMP) (CYTK1), EC 2.7.4.14, 2.7.4.25
   ATP + CMP <=> ADP + CDP  (cytosol)
   Genes: k141_105_23 or k141_64_108

46. Nucleoside-diphosphate kinase (ATP:CDP) (NDPK3), EC 2.7.4.6
   ATP + CDP <=> ADP + CTP  (cytosol)
   Genes: k141_9_41

47. Nucleoside-triphosphatase (CTP) (NTP5), EC 3.6.1.15, 3.6.1.5
   CTP + H2O => CDP + H+ + Phosphate  (cytosol)
   Genes: k141_101_60 or k141_35_10

48. Pyruvate kinase(4) (PYK4), EC 2.7.1.40
   CDP + H+ + Phosphoenolpyruvate => CTP + Pyruvate  (cytosol)
   Genes: k141_94_55

49. Nucleoside triphosphate pyrophosphorylase (ctp) (NTPP4), EC 3.6.1.65, 3.6.1.8, 3.6.1.9
   CTP + H2O => CMP + H+ + Diphosphate  (cytosol)
   Genes: k141_105_216 or k141_69_29

50. Ribonucleoside triphosphate reductase  CTP (RNTR3), EC 1.17.4.2
   CTP + Reduced thioredoxin => DCTP + H2O + Oxidized thioredoxin  (cytosol)
   Genes: k141_101_26 or k141_92_213 or k141_92_214

51. DCTP deaminase (DCTPD), EC 3.5.4.13
   DCTP + H2O + H+ => DUTP + Ammonium  (cytosol)
   Genes: k141_30_8

52. DUTP diphosphatase (DUTPDP), EC 3.6.1.-, 3.6.1.23, 3.6.1.9
   DUTP + H2O => DUMP + H+ + Diphosphate  (cytosol)
   Genes: k141_105_216 or k141_82_50

53. 5'-nucleotidase (dUMP) (NTD1), EC 3.1.3.5, 3.1.3.89
   DUMP + H2O => Deoxyuridine + Phosphate  (cytosol)
   Genes: k141_33_30 or k141_80_11

54. Deoxyuridine kinase (ATP:Deoxyuridine) (DURIK1), EC 2.7.1.145, 2.7.1.21
   ATP + Deoxyuridine => ADP + DUMP + H+  (cytosol)
   Genes: k141_101_107

55. Thymidylate synthase (TMDS), EC 2.1.1.45
   DUMP + 5,10-Methylenetetrahydrofolate => 7,8-Dihydrofolate + DTMP  (cytosol)
   Genes: k141_105_37

56. DTMP kinase (DTMPK), EC 2.7.4.12, 2.7.4.13, 2.7.4.9
   ATP + DTMP <=> ADP + DTDP  (cytosol)

57. Nucleoside-diphosphate kinase (ATP:dTDP) (NDPK4), EC 2.7.4.6
   ATP + DTDP <=> ADP + DTTP  (cytosol)
   Genes: k141_9_41

58. Nucleoside triphosphate pyrophosphorylase (dttp) (NTPP7), EC 3.6.1.19, 3.6.1.9
   DTTP + H2O => DTMP + H+ + Diphosphate  (cytosol)
   Genes: k141_105_216 or k141_23_92

59. 5'-nucleotidase (dTMP) (NTD5), EC 3.1.3.35, 3.1.3.5, 3.1.3.89
   DTMP + H2O => Phosphate + Thymidine  (cytosol)
   Genes: k141_33_30 or k141_80_11

60. Thymidine kinase (ATP:thymidine) (TMDK1), EC 2.7.1.145, 2.7.1.21
   ATP + Thymidine => ADP + DTMP + H+  (cytosol)
   Genes: k141_101_107

61. Uridylate kinase (dUMP) (URIDK2r), EC 2.7.4.13, 2.7.4.4, 2.7.4.9
   ATP + DUMP <=> ADP + DUDP  (cytosol)
   Genes: k141_101_58 or k141_105_23

62. Nucleoside-diphosphate kinase (ATP:dUDP) (NDPK6), EC 2.7.4.6
   ATP + DUDP <=> ADP + DUTP  (cytosol)
   Genes: k141_9_41

63. Nucleoside-diphosphate kinase (ATP:dCDP) (NDPK7), EC 2.7.4.6
   ATP + DCDP <=> ADP + DCTP  (cytosol)
   Genes: k141_9_41

64. Nucleoside triphosphate pyrophosphorylase (dctp) (NTPP3), EC 3.6.1.12, 3.6.1.65, 3.6.1.9
   DCTP + H2O => DCMP + H+ + Diphosphate  (cytosol)
   Genes: k141_105_216 or k141_69_29

65. Cytidylate kinase (dCMP) (CYTK2), EC 2.7.4.13, 2.7.4.14, 2.7.4.25
   ATP + DCMP <=> ADP + DCDP  (cytosol)
   Genes: k141_105_23

66. 5'-nucleotidase (dCMP) (NTD3), EC 3.1.3.5, 3.1.3.89
   DCMP + H2O => Deoxycytidine + Phosphate  (cytosol)
   Genes: k141_33_30 or k141_80_11

67. Deoxycytidine deaminase (DCYTD), EC 3.5.4.5
   Deoxycytidine + H2O + H+ => Deoxyuridine + Ammonium  (cytosol)
   Genes: k141_30_8

68. Ribonucleoside-triphosphate reductase (CTP) (flavodoxin) (RNTR3c)
   CTP + Flavodoxin (reduced) - obsolete => DCTP + Flavodoxin (oxidized) - obsolete + H2O  (cytosol)

69. Ribonucleoside-diphosphate reductase (CDP) (RNDR3), EC 1.17.4.1
   CDP + Reduced thioredoxin => DCDP + H2O + Oxidized thioredoxin  (cytosol)
   Genes: k141_101_26 or k141_19_12 or k141_32_39 or k141_63_70 or (k141_101_26 and k141_92_214) or (k141_63_70 and k141_92_214)

70. Diguanylate cyclase (DGUNC)
   2 GTP => Cyclic diguanosine monophosphate + 2 Diphosphate  (cytosol)
   Genes: k141_105_132 or k141_23_158 or k141_34_174 or k141_52_23 or k141_93_21

71. GTP diphosphohydrolase (GTPH1), EC 3.6.1.5
   GTP + 2 H2O => GMP + 2 H+ + 2 Phosphate  (cytosol)
   Genes: k141_80_4

72. GTP amine hydrolysis (spontaneous) (GTPHs)
   GTP + H2O + H+ => Ammonium + XTP  (cytosol)
   Genes: none (spontaneous)

73. Nucleoside triphosphate pyrophosphorylase (xtp) (NTPP11), EC 3.6.1.-, 3.6.1.66
   H2O + XTP => H+ + Diphosphate + Xanthosine 5'-phosphate  (cytosol)
   Genes: k141_105_216 or k141_35_10

74. Guanylate cyclase (GUACYC), EC 4.6.1.1, 4.6.1.2
   GTP => 3',5'-Cyclic GMP + Diphosphate  (cytosol)
   Genes: k141_85_9

75. 3',5'-cyclic-nucleotide phosphodiesterase (PDE4), EC 3.1.4.17, 3.1.4.35
   3',5'-Cyclic GMP + H2O => GMP + H+  (cytosol)
   Genes: k141_9_25

76. Linear diguanylate phosphodiesterase (LDGUNPD)
   5-Phosphoguanylyl(3->5)guanosine + H2O => 2 GMP + H+  (cytosol)

77. Nucleoside-diphosphate kinase (ATP:GDP) (NDPK1), EC 2.7.4.6
   ATP + GDP <=> ADP + GTP  (cytosol)
   Genes: k141_9_41

78. Nucleoside-diphosphate kinase (ATP:UDP) (NDPK2), EC 2.7.4.6
   ATP + UDP <=> ADP + UTP  (cytosol)
   Genes: k141_9_41

79. Nucleoside triphosphate pyrophosphorylase (utp) (NTPP8), EC 3.6.1.8, 3.6.1.9
   H2O + UTP => H+ + Diphosphate + UMP  (cytosol)
   Genes: k141_105_216 or k141_23_92

80. Ribonucleoside triphosphate reductase  UTP (RNTR4), EC 1.17.4.2
   Reduced thioredoxin + UTP => DUTP + H2O + Oxidized thioredoxin  (cytosol)
   Genes: k141_101_26 or k141_92_213 or k141_92_214

81. Nicotinate-nucleotide adenylyltransferase (NNATr), EC 2.7.7.1, 2.7.7.18
   ATP + H+ + Nicotinate D-ribonucleotide <=> Deamino-NAD+ + Diphosphate  (cytosol)
   Genes: k141_105_170 or k141_94_19

82. 5'-nucleotidase (XMP) (NTD10pp), EC 3.1.3.5
   H2O + Xanthosine 5'-phosphate => Phosphate + Xanthosine  (periplasm)
   Genes: k141_34_56

83. 5'-nucleotidase (dIMP) (periplasm) (NTD12pp)
   DIMP C10H12N4O7P + H2O => Deoxyinosine + Phosphate  (periplasm)
   Genes: k141_34_56

84. 5'-nucleotidase (dUMP) (NTD1pp), EC 3.1.3.5, 3.1.3.89
   DUMP + H2O => Deoxyuridine + Phosphate  (periplasm)
   Genes: k141_34_56

85. 5'-nucleotidase (UMP) (NTD2pp), EC 3.1.3.5
   H2O + UMP => Phosphate + Uridine  (periplasm)
   Genes: k141_34_56 or k141_69_45

86. 5'-nucleotidase (dCMP) (NTD3pp), EC 3.1.3.5, 3.1.3.89
   DCMP + H2O => Deoxycytidine + Phosphate  (periplasm)
   Genes: k141_34_56

87. 5'-nucleotidase (CMP) (NTD4), EC 3.1.3.5, 3.1.3.91
   CMP + H2O => Cytidine + Phosphate  (cytosol)
   Genes: k141_33_30 or k141_80_11

88. ATP:cytidine 5'-phosphotransferase (CYTDK1), EC 2.7.1.213, 2.7.1.48
   ATP + Cytidine => ADP + CMP + H+  (cytosol)
   Genes: k141_104_58 or k141_82_107

89. Cytidine kinase (GTP) (CYTDK2), EC 2.7.1.213, 2.7.1.48
   Cytidine + GTP => CMP + GDP + H+  (cytosol)
   Genes: k141_104_58 or k141_82_107

90. 5'-nucleotidase (dTMP) (NTD5pp), EC 3.1.3.35, 3.1.3.5, 3.1.3.89
   DTMP + H2O => Phosphate + Thymidine  (periplasm)
   Genes: k141_34_56

91. 5'-nucleotidase (dAMP) (NTD6pp), EC 3.1.3.5, 3.1.3.89
   DAMP + H2O => Deoxyadenosine + Phosphate  (periplasm)
   Genes: k141_34_56

92. 5'-nucleotidase (AMP) (NTD7), EC 3.1.3.5
   AMP + H2O => Adenosine + Phosphate  (cytosol)
   Genes: k141_33_30 or k141_34_56 or k141_80_11

93. Adenosine deaminase (ADA), EC 3.5.4.4
   Adenosine + H2O + H+ => Inosine + Ammonium  (cytosol)
   Genes: k141_101_31

94. Adenosine kinase (ADNK1), EC 2.7.1.20, 2.7.1.74
   Adenosine + ATP => ADP + AMP + H+  (cytosol)
   Genes: k141_94_7 or k141_9_41

95. 5'-nucleotidase (dGMP) (NTD8pp), EC 3.1.3.5, 3.1.3.89
   DGMP + H2O => Deoxyguanosine + Phosphate  (periplasm)
   Genes: k141_34_56

96. Nucleoside-triphosphatase (GTP) (NTP3), EC 3.6.1.15, 3.6.1.5, 3.6.5.1, 3.6.5.2, 3.6.5.3, 3.6.5.4, 3.6.5.5, 3.6.5.6
   GTP + H2O => GDP + H+ + Phosphate  (cytosol)
   Genes: k141_101_60 or k141_101_68 or k141_105_172 or k141_3_28 or k141_40_11 or k141_80_26 or (k141_35_10 and k141_3_17 and k141_3_28 and k141_95_5)

97. Nucleoside triphosphate pyrophosphorylase (gtp) (NTPP2), EC 3.6.1.-, 3.6.1.8, 3.6.1.9
   GTP + H2O => GMP + H+ + Diphosphate  (cytosol)
   Genes: k141_105_216 or k141_94_19

98. Nucleoside triphosphate pyrophosphorylase (atp) (NTPP6), EC 3.6.1.8, 3.6.1.9
   ATP + H2O => AMP + H+ + Diphosphate  (cytosol)
   Genes: k141_105_216

99. Nucleoside triphosphate tripolyhydrolase (NTPTP2)
   GTP + H2O => Guanosine + Inorganic triphosphate  (cytosol)
   Genes: k141_82_51

100. Pyruvate kinase(2) (PYK2), EC 2.7.1.40
   H+ + Phosphoenolpyruvate + UDP => Pyruvate + UTP  (cytosol)
   Genes: k141_94_55

101. Pyruvate kinase(3) (PYK3), EC 2.7.1.40
   GDP + H+ + Phosphoenolpyruvate => GTP + Pyruvate  (cytosol)
   Genes: k141_94_55

102. Ribonucleoside-diphosphate reductase (ADP) (RNDR1), EC 1.17.4.1
   ADP + Reduced thioredoxin => DADP + H2O + Oxidized thioredoxin  (cytosol)
   Genes: k141_101_26 or k141_19_12 or k141_32_39 or k141_63_70 or (k141_101_26 and k141_92_214) or (k141_63_70 and k141_92_214)

103. Deoxyadenylate kinase (DADK), EC 2.7.4.11, 2.7.4.13, 2.7.4.3
   ATP + DAMP <=> ADP + DADP  (cytosol)
   Genes: k141_9_41

104. Nucleoside-diphosphate kinase (ATP:dADP) (NDPK8), EC 2.7.4.6
   ATP + DADP <=> ADP + DATP  (cytosol)
   Genes: k141_9_41

105. DATP amine hydrolysis (spontaneous) (DATPHs)
   DATP + H2O + H+ => DITP(4-) + Ammonium  (cytosol)
   Genes: none (spontaneous)

106. Nucleoside-triphosphatase (dITP) (NTP11)
   DITP(4-) + H2O => DIDP; 2'-deoxyinosine-5'-diphosphate(3-) + H+ + Phosphate  (cytosol)
   Genes: k141_35_10

107. Nucleoside triphosphate pyrophosphorylase (ditp) (NTPP10), EC 3.6.1.-, 3.6.1.66
   DITP(4-) + H2O => DIMP C10H12N4O7P + H+ + Diphosphate  (cytosol)
   Genes: k141_105_216 or k141_35_10

108. 5'-nucleotidase (dIMP) (NTD12)
   DIMP C10H12N4O7P + H2O => Deoxyinosine + Phosphate  (cytosol)

109. Nucleoside triphosphate pyrophosphorylase (datp) (NTPP5), EC 3.6.1.19, 3.6.1.9
   DATP + H2O => DAMP + H+ + Diphosphate  (cytosol)
   Genes: k141_105_216

110. 5'-nucleotidase (dAMP) (NTD6), EC 3.1.3.5, 3.1.3.89
   DAMP + H2O => Deoxyadenosine + Phosphate  (cytosol)
   Genes: k141_33_30 or k141_34_56 or k141_80_11

111. Deoxyadenosine deaminase (DADA), EC 3.5.4.4
   Deoxyadenosine + H2O + H+ => Deoxyinosine + Ammonium  (cytosol)
   Genes: k141_101_31

112. Ribonucleoside-diphosphate reductase (GDP) (RNDR2), EC 1.17.4.1
   GDP + Reduced thioredoxin => DGDP + H2O + Oxidized thioredoxin  (cytosol)
   Genes: k141_101_26 or k141_19_12 or k141_32_39 or k141_63_70 or (k141_101_26 and k141_92_214) or (k141_63_70 and k141_92_214)

113. Deoxyguanylate kinase (dGMP:ATP) (DGK1), EC 2.7.4.12, 2.7.4.13, 2.7.4.8
   ATP + DGMP <=> ADP + DGDP  (cytosol)
   Genes: k141_105_168

114. Nucleoside-diphosphate kinase (ATP:dGDP) (NDPK5), EC 2.7.4.6
   ATP + DGDP <=> ADP + DGTP  (cytosol)
   Genes: k141_9_41

115. Nucleoside triphosphate pyrophosphorylase (dgtp) (NTPP1), EC 3.6.1.-, 3.6.1.19, 3.6.1.9
   DGTP + H2O => DGMP + H+ + Diphosphate  (cytosol)
   Genes: k141_105_216 or k141_94_19

116. 5'-nucleotidase (dGMP) (NTD8), EC 3.1.3.5, 3.1.3.89
   DGMP + H2O => Deoxyguanosine + Phosphate  (cytosol)
   Genes: k141_33_30 or k141_34_56 or k141_80_11

117. Nucleoside triphosphate tripolyhydrolase (NTPTP1), EC 3.1.5.1
   DGTP + H2O => Deoxyguanosine + Inorganic triphosphate  (cytosol)
   Genes: k141_82_51

118. Ribonucleoside-diphosphate reductase (UDP) (RNDR4), EC 1.17.4.1
   Reduced thioredoxin + UDP => DUDP + H2O + Oxidized thioredoxin  (cytosol)
   Genes: k141_101_26 or k141_19_12 or k141_32_39 or k141_63_70 or (k141_101_26 and k141_92_214) or (k141_63_70 and k141_92_214)

119. Ribonucleoside triphosphate reductase  ATP (RNTR1), EC 1.17.4.2
   ATP + Reduced thioredoxin => DATP + H2O + Oxidized thioredoxin  (cytosol)
   Genes: k141_101_26 or k141_92_213 or k141_92_214

120. Ribonucleoside triphosphate reductase  GTP (RNTR2), EC 1.17.4.2
   GTP + Reduced thioredoxin => DGTP + H2O + Oxidized thioredoxin  (cytosol)
   Genes: k141_101_26 or k141_92_213 or k141_92_214